Organism: Rattus norvegicus
Category: Metabolic
Propagated by homology from PW017632

Summary
A triglyceride (TG, triacylglycerol, TAG, or triacylglyceride) is an ester derived from glycerol and three fatty acids. Triglycerides are the main constituents of body fat in humans and other animals, as well as vegetable fat. They are also present in the blood to enable the bidirectional transference of adipose fat and blood glucose from the liver, and are a major component of human skin oils. (Wikipedia) De novo biosynthesis of triglycerides is also known as the phosphatidic acid pathway, and it is mainly associated with the liver and adipose tissue. All membrane-localized enzymes are coloured dark green in the image. First, dihydroxyacetone phosphate (or glycerone phosphate) from glycolysis is used by the cytosolic enzyme glycerol-3-phosphate dehydrogenase [NAD(+)] to synthesize sn-glycerol 3-phosphate. Second, the mitochondrial outer membrane enzyme glycerol-3-phosphate acyltransferase esterifies an acyl-group to the sn-1 position of sn-glycerol 3-phosphate to form 1-acyl-sn-glycerol 3-phosphate (lysophosphatidic acid or LPA). The next three steps are localized to the endoplasmic reticulum membrane. The enzyme 1-acyl-sn-glycerol-3-phosphate acyltransferase converts LPA into phosphatidic acid (1,2-diacyl-sn-glycerol 3-phosphate) by esterifying an acyl-group to the sn-2 position of the glycerol backbone. Next, magnesium-dependent phosphatidate phosphatase catalyzes the conversion of phosphatidic acid into diacylglycerol. Last, the enzyme diacylglycerol O-acyltransferase synthesizes triacylglycerol from diacylglycerol and a fatty acyl-CoA.

Reactions among these elements
1. Dihydroxyacetone phosphate + NADH => Glycerol 3-phosphate + NAD; catalysed by Glycerol-3-phosphate dehydrogenase [NAD(+)], cytoplasmic
2. Tetradecanoyl-CoA  + Glycerol 3-phosphate => Coenzyme A + LysoPA(14:0/0:0); catalysed by Glycerol-3-phosphate acyltransferase (Gpat2), glycerol-3-phosphate acyltransferase
3. LysoPA(14:0/0:0) + Osbondoyl-CoA => Coenzyme A + PA(14:0/22:5(4Z,7Z,10Z,13Z,16Z)); catalysed by 1-Acyl-sn-glycerol-3-phosphate acyltransferase
4. PA(14:0/22:5(4Z,7Z,10Z,13Z,16Z)) + Water => DG(14:0/22:5(4Z,7Z,10Z,13Z,16Z)/0:0) + Phosphate; catalysed by Phosphatidate phosphatase
5. DG(14:0/22:5(4Z,7Z,10Z,13Z,16Z)/0:0) + Eicosatetraenoyl-CoA => TG(14:0/22:5(4Z,7Z,10Z,13Z,16Z)/20:4(8Z,11Z,14Z,17Z)) + Coenzyme A; catalysed by Diacylglycerol O-acyltransferase

Proteins
Glycerol-3-phosphate dehydrogenase [NAD(+)], cytoplasmic (Gpd1, Q5I0F4)

Metabolites
Coenzyme A; DG(14:0/22:5(4Z,7Z,10Z,13Z,16Z)/0:0); Dihydroxyacetone phosphate; Eicosatetraenoyl-CoA; Glycerol 3-phosphate; Hydrogen Ion; LysoPA(14:0/0:0); NAD; NADH; Osbondoyl-CoA; PA(14:0/22:5(4Z,7Z,10Z,13Z,16Z)); Phosphate; Tetradecanoyl-CoA ; TG(14:0/22:5(4Z,7Z,10Z,13Z,16Z)/20:4(8Z,11Z,14Z,17Z)); Water

Pathway: De Novo Triacylglycerol Biosynthesis TG(14:0/22:5(4Z,7Z,10Z,13Z,16Z)/20:4(8Z,11Z,14Z,17Z)) (PW169276)